One subsystem of AGORA2 Escherichia coli FDA517, a genome-scale metabolic model of Escherichia coli FDA517, version 2.01: 27 reactions and 28 genes.

1. 1,4-beta-D-Glucan glucohydrolase, EC 3.2.1.21
   cellobiose + H2O => 2 D-glucose  (cytosol)
   Genes: WP_000871478.1

2. beta-glucosidase (methyl-alpha-D-glucoside), EC 3.2.1.21
   H2O + alpha-Methyl-D-glucoside <=> D-glucose + methanol  (cytosol)
   Genes: WP_000871478.1

3. beta-glucosidase, EC 3.2.1.21
   H2O + beta-Methylglucoside <=> D-glucose + methanol  (cytosol)
   Genes: WP_000871478.1

4. Maltose phosphorylase, EC 2.4.1.8
   Maltose + phosphate <=> beta D-Glucose 1-phosphate + D-glucose  (cytosol)
   Genes: ECFDA517_RS11250 and ECFDA517_RS11250

5. alpha,alpha-Trehalose:orthophosphate beta-D-glucosyltransferase, EC 2.4.1.64
   phosphate + Trehalose <=> beta D-Glucose 1-phosphate + D-glucose  (cytosol)
   Genes: ECFDA517_RS11250 and ECFDA517_RS11250

6. Sucrose:sucrose 1F-beta-D-fructosyltransferase
   2 Sucrose <=> 1F-beta-D-Fructosylsucrose + D-glucose  (cytosol)
   Genes: WP_001301736.1 or ECFDA517_RS06765

7. beta-glucoside kinase, cellobiose kinase
   ATP + cellobiose => 6-Phospho-beta-D-glucosyl-(1,4)-D-glucose + ADP + H+  (cytosol)
   Genes: ECFDA517_RS08895 or WP_001116570.1

8. glycogen synthase (ADPGlc), EC 2.4.1.21
   ADP alpha-D-glucoside(2-) => ADP + Glycogen + H+  (cytosol)
   Genes: ECFDA517_RS23950

9. glycogen phosphorylase
   Glycogen + phosphate => D-Glucose 1-phosphate  (cytosol)
   Genes: ECFDA517_RS23875 or (ECFDA517_RS23945 or WP_000993447.1 or WP_000081903.1)

10. 3 phospho D glyceroyl phosphate alpha D glucose 1 phosphate 6 phosphotransferase
   3-Phospho-D-glyceroyl phosphate + D-Glucose 1-phosphate => 3-Phospho-D-glycerate + Alpha-D-Glucose 1,6-bisphosphate  (cytosol)
   Genes: ECFDA517_RS26995

11. D Glucose 1 phosphate D glucose 1 phosphate 6 phosphotransferase irreversible
   2 D-Glucose 1-phosphate + H+ => Alpha-D-Glucose 1,6-bisphosphate + D-glucose  (cytosol)
   Genes: WP_001301733.1

12. Maltodextrin phosphorylase (maltopentaose), EC 2.4.1.1
   maltopentaose + phosphate <=> D-Glucose 1-phosphate + Maltotetraose  (cytosol)
   Genes: ECFDA517_RS23875

13. Maltodextrin phosphorylase (maltohexaose), EC 2.4.1.1
   Maltohexaose + phosphate <=> D-Glucose 1-phosphate + maltopentaose  (cytosol)
   Genes: ECFDA517_RS23875

14. Maltodextrin phosphorylase (maltoheptaose), EC 2.4.1.1
   maltoheptaose + phosphate <=> D-Glucose 1-phosphate + Maltohexaose  (cytosol)
   Genes: ECFDA517_RS23875

15. Amylomaltase (maltohexaose), EC 2.4.1.25
   Maltose + Maltohexaose => D-glucose + maltoheptaose  (cytosol)
   Genes: ECFDA517_RS23870

16. Amylomaltase (maltopentaose), EC 2.4.1.25
   Maltose + maltopentaose => D-glucose + Maltohexaose  (cytosol)
   Genes: ECFDA517_RS23870

17. Amylomaltase (maltotetraose), EC 2.4.1.25
   Maltose + Maltotetraose => D-glucose + maltopentaose  (cytosol)
   Genes: ECFDA517_RS23870

18. maltose-6-phosphate hydrolase, EC 3.2.1.122
   H2O + Maltose 6-phosphate => D-Glucose 6-phosphate + D-glucose  (cytosol)
   Genes: ECFDA517_RS25775

19. alpha,alpha-trehalose-phosphate synthase (UDP-forming), EC 2.4.1.15
   D-Glucose 6-phosphate + UDPglucose => H+ + alpha,alpha-Trehalose 6-phosphate + UDP  (cytosol)
   Genes: ECFDA517_RS14690

20. trehalose-6-phosphate hydrolase, EC 3.2.1.93
   H2O + alpha,alpha-Trehalose 6-phosphate => D-Glucose 6-phosphate + D-glucose  (cytosol)
   Genes: ECFDA517_RS28800

21. trehalose-phosphatase, EC 3.1.3.12
   H2O + alpha,alpha-Trehalose 6-phosphate => phosphate + Trehalose  (cytosol)
   Genes: ECFDA517_RS14695

22. maltose trehalose isomerase, EC 5.4.99.16
   Trehalose <=> Maltose  (cytosol)
   Genes: WP_000064252.1 or ECFDA517_RS21390

23. Amylomaltase (maltotriose), EC 2.4.1.25
   Maltose + maltotriose => D-glucose + Maltotetraose  (cytosol)
   Genes: ECFDA517_RS23870

24. Alpha-Glucosidase, EC 3.2.1.20
   H2O + Maltose => 2 D-glucose  (cytosol)
   Genes: (WP_000695517.1 or WP_000380861.1) or ECFDA517_RS03600

25. maltose O-acetyltransferase, EC 2.3.1.79
   Acetyl-CoA + Maltose <=> Acetyl-maltose + CoA  (cytosol)
   Genes: ECFDA517_RS03910 or WP_000102553.1

26. Alpha, Alpha-Trehalase, EC 3.2.1.28
   H2O + Trehalose => 2 D-glucose  (cytosol)
   Genes: WP_000934216.1 or ECFDA517_RS24610

27. UDPglucose Pyrophosphohydrolase, EC 3.6.1.45, 3.6.1.8, 3.6.1.9
   H2O + UDPglucose => D-Glucose 1-phosphate + 2 H+ + UMP  (cytosol)
   Genes: ECFDA517_RS04015

Subsystem: Starch and sucrose metabolism